A KEGG organism pathway
Organism: Synechococcus sp. CBW1002 (Prokaryotes > Bacteria > Cyanobacteriota > Synechococcus)
Projected from a reference pathway through KEGG orthologs, so not all of it need apply to this organism.
Only part of this genome's gene assignments is listed here.

[Reaction sequence 1]
Step 1: Acetyl-[acyl-carrier protein] + Malonyl-[acyl-carrier protein] => Acetoacetyl-[acp]. Acetyl-[acyl-carrier protein] + Malonyl-[acyl-carrier protein] <=> Acetoacetyl-[acp] + CO2 + Acyl-carrier protein (R04355, EC 2.3.1.179). Catalysed by 3-oxoacyl-[acyl-carrier-protein] synthase II: fabF (H8F24_04500).
Step 2: Acetoacetyl-[acp] => (3R)-3-Hydroxybutanoyl-[acyl-carrier protein]. (3R)-3-Hydroxybutanoyl-[acyl-carrier protein] + NADP+ <=> Acetoacetyl-[acp] + NADPH + H+ (R04533, EC 1.1.1.100). Catalysed by 3-oxoacyl-[acyl-carrier protein] reductase: H8F24_03930.
Step 3: (3R)-3-Hydroxybutanoyl-[acyl-carrier protein] => But-2-enoyl-[acyl-carrier protein]. (3R)-3-Hydroxybutanoyl-[acyl-carrier protein] <=> But-2-enoyl-[acyl-carrier protein] + H2O (R04428, EC 4.2.1.59). Catalysed by 3-hydroxyacyl-[acyl-carrier-protein] dehydratase: fabZ (H8F24_00650).
Step 4: But-2-enoyl-[acyl-carrier protein] => Butyryl-[acp]. Butyryl-[acp] + NAD+ <=> But-2-enoyl-[acyl-carrier protein] + NADH + H+ (R04429, EC 1.3.1.9). Catalysed by enoyl-[acyl-carrier protein] reductase I: fabI (H8F24_04895). Alternatively: Butyryl-[acp] + NADP+ <=> But-2-enoyl-[acyl-carrier protein] + NADPH + H+ (R04430, EC 1.3.1.10). Catalysed by enoyl-[acyl-carrier protein] reductase I: fabI.
Step 5: Butyryl-[acp] + Malonyl-[acyl-carrier protein] => 3-Oxohexanoyl-[acp]. Butyryl-[acp] + Malonyl-[acyl-carrier protein] <=> 3-Oxohexanoyl-[acp] + CO2 + Acyl-carrier protein (R04952, EC 2.3.1.179). Catalysed by 3-oxoacyl-[acyl-carrier-protein] synthase II: fabF.
Step 6: 3-Oxohexanoyl-[acp] => (3R)-3-Hydroxyhexanoyl-[acyl-carrier protein]. (3R)-3-Hydroxyhexanoyl-[acyl-carrier protein] + NADP+ <=> 3-Oxohexanoyl-[acp] + NADPH + H+ (R04953, EC 1.1.1.100). Catalysed by 3-oxoacyl-[acyl-carrier protein] reductase: H8F24_03930.
Step 7: (3R)-3-Hydroxyhexanoyl-[acyl-carrier protein] => trans-Hex-2-enoyl-[acp]. (3R)-3-Hydroxyhexanoyl-[acyl-carrier protein] <=> trans-Hex-2-enoyl-[acp] + H2O (R04954, EC 4.2.1.59). Catalysed by 3-hydroxyacyl-[acyl-carrier-protein] dehydratase: fabZ.
Step 8: trans-Hex-2-enoyl-[acp] => Hexanoyl-[acp]. Hexanoyl-[acp] + NAD+ <=> trans-Hex-2-enoyl-[acp] + NADH + H+ (R04955, EC 1.3.1.9). Catalysed by enoyl-[acyl-carrier protein] reductase I: fabI. Alternatively: Hexanoyl-[acp] + NADP+ <=> trans-Hex-2-enoyl-[acp] + NADPH + H+ (R04956, EC 1.3.1.10). Catalysed by enoyl-[acyl-carrier protein] reductase I: fabI.
Step 9: Hexanoyl-[acp] + Malonyl-[acyl-carrier protein] => 3-Oxooctanoyl-[acp]. Hexanoyl-[acp] + Malonyl-[acyl-carrier protein] <=> 3-Oxooctanoyl-[acp] + CO2 + Acyl-carrier protein (R04957, EC 2.3.1.179). Catalysed by 3-oxoacyl-[acyl-carrier-protein] synthase II: fabF.
Step 10: 3-Oxooctanoyl-[acp] => (3R)-3-Hydroxyoctanoyl-[acyl-carrier protein]. (3R)-3-Hydroxyoctanoyl-[acyl-carrier protein] + NADP+ <=> 3-Oxooctanoyl-[acp] + NADPH + H+ (R04536, EC 1.1.1.100). Catalysed by 3-oxoacyl-[acyl-carrier protein] reductase: H8F24_03930.
Step 11: (3R)-3-Hydroxyoctanoyl-[acyl-carrier protein] => trans-Oct-2-enoyl-[acp]. (3R)-3-Hydroxyoctanoyl-[acyl-carrier protein] <=> trans-Oct-2-enoyl-[acp] + H2O (R04537, EC 4.2.1.59). Catalysed by 3-hydroxyacyl-[acyl-carrier-protein] dehydratase: fabZ.
Step 12: trans-Oct-2-enoyl-[acp] => Octanoyl-[acp]. Octanoyl-[acp] + NAD+ <=> trans-Oct-2-enoyl-[acp] + NADH + H+ (R04958, EC 1.3.1.9). Catalysed by enoyl-[acyl-carrier protein] reductase I: fabI. Alternatively: Octanoyl-[acp] + NADP+ <=> trans-Oct-2-enoyl-[acp] + NADPH + H+ (R04959, EC 1.3.1.10). Catalysed by enoyl-[acyl-carrier protein] reductase I: fabI.
Step 13: Octanoyl-[acp] + Malonyl-[acyl-carrier protein] => 3-Oxodecanoyl-[acp]. Octanoyl-[acp] + Malonyl-[acyl-carrier protein] <=> 3-Oxodecanoyl-[acp] + CO2 + Acyl-carrier protein (R04960, EC 2.3.1.179). Catalysed by 3-oxoacyl-[acyl-carrier-protein] synthase II: fabF.
Step 14: 3-Oxodecanoyl-[acp] => (3R)-3-Hydroxydecanoyl-[acyl-carrier protein]. (3R)-3-Hydroxydecanoyl-[acyl-carrier protein] + NADP+ <=> 3-Oxodecanoyl-[acp] + NADPH (R04534, EC 1.1.1.100). Catalysed by 3-oxoacyl-[acyl-carrier protein] reductase: H8F24_03930.
Step 15: (3R)-3-Hydroxydecanoyl-[acyl-carrier protein] => trans-Dec-2-enoyl-[acp]. (3R)-3-Hydroxydecanoyl-[acyl-carrier protein] <=> trans-Dec-2-enoyl-[acp] + H2O (R04535, EC 4.2.1.59). Catalysed by 3-hydroxyacyl-[acyl-carrier-protein] dehydratase: fabZ.
Step 16: trans-Dec-2-enoyl-[acp] => Decanoyl-[acp]. Decanoyl-[acp] + NAD+ <=> trans-Dec-2-enoyl-[acp] + NADH + H+ (R04961, EC 1.3.1.9). Catalysed by enoyl-[acyl-carrier protein] reductase I: fabI. Alternatively: Decanoyl-[acp] + NADP+ <=> trans-Dec-2-enoyl-[acp] + NADPH + H+ (R04962, EC 1.3.1.10). Catalysed by enoyl-[acyl-carrier protein] reductase I: fabI.
Step 17: Decanoyl-[acp] + Malonyl-[acyl-carrier protein] => 3-Oxododecanoyl-[acp]. Decanoyl-[acp] + Malonyl-[acyl-carrier protein] <=> 3-Oxododecanoyl-[acp] + CO2 + Acyl-carrier protein (R04963, EC 2.3.1.179). Catalysed by 3-oxoacyl-[acyl-carrier-protein] synthase II: fabF.
Step 18: 3-Oxododecanoyl-[acp] => (3R)-3-Hydroxydodecanoyl-[acyl-carrier protein]. (3R)-3-Hydroxydodecanoyl-[acyl-carrier protein] + NADP+ <=> 3-Oxododecanoyl-[acp] + NADPH + H+ (R04964, EC 1.1.1.100). Catalysed by 3-oxoacyl-[acyl-carrier protein] reductase: H8F24_03930.
Step 19: (3R)-3-Hydroxydodecanoyl-[acyl-carrier protein] => trans-Dodec-2-enoyl-[acp]. (3R)-3-Hydroxydodecanoyl-[acyl-carrier protein] <=> trans-Dodec-2-enoyl-[acp] + H2O (R04965, EC 4.2.1.59). Catalysed by 3-hydroxyacyl-[acyl-carrier-protein] dehydratase: fabZ.
Step 20: trans-Dodec-2-enoyl-[acp] => Dodecanoyl-[acyl-carrier protein]. Dodecanoyl-[acyl-carrier protein] + NAD+ <=> trans-Dodec-2-enoyl-[acp] + NADH + H+ (R04724, EC 1.3.1.9). Catalysed by enoyl-[acyl-carrier protein] reductase I: fabI. Alternatively: Dodecanoyl-[acyl-carrier protein] + NADP+ <=> trans-Dodec-2-enoyl-[acp] + NADPH + H+ (R04725, EC 1.3.1.10). Catalysed by enoyl-[acyl-carrier protein] reductase I: fabI.
Step 21: Dodecanoyl-[acyl-carrier protein] + Malonyl-[acyl-carrier protein] => 3-Oxotetradecanoyl-[acp]. Dodecanoyl-[acyl-carrier protein] + Malonyl-[acyl-carrier protein] <=> 3-Oxotetradecanoyl-[acp] + CO2 + Acyl-carrier protein (R04726, EC 2.3.1.179). Catalysed by 3-oxoacyl-[acyl-carrier-protein] synthase II: fabF.
Step 22: 3-Oxotetradecanoyl-[acp] => (3R)-3-Hydroxytetradecanoyl-[acyl-carrier protein]. (3R)-3-Hydroxytetradecanoyl-[acyl-carrier protein] + NADP+ <=> 3-Oxotetradecanoyl-[acp] + NADPH + H+ (R04566, EC 1.1.1.100). Catalysed by 3-oxoacyl-[acyl-carrier protein] reductase: H8F24_03930.
Step 23: (3R)-3-Hydroxytetradecanoyl-[acyl-carrier protein] => trans-Tetradec-2-enoyl-[acp]. (3R)-3-Hydroxytetradecanoyl-[acyl-carrier protein] <=> trans-Tetradec-2-enoyl-[acp] + H2O (R04568, EC 4.2.1.59). Catalysed by 3-hydroxyacyl-[acyl-carrier-protein] dehydratase: fabZ.
Step 24: trans-Tetradec-2-enoyl-[acp] => Tetradecanoyl-[acp]. Tetradecanoyl-[acp] + NAD+ <=> trans-Tetradec-2-enoyl-[acp] + NADH + H+ (R04966, EC 1.3.1.9). Catalysed by enoyl-[acyl-carrier protein] reductase I: fabI. Alternatively: Tetradecanoyl-[acp] + NADP+ <=> trans-Tetradec-2-enoyl-[acp] + NADPH + H+ (R04967, EC 1.3.1.10). Catalysed by enoyl-[acyl-carrier protein] reductase I: fabI.
Step 25: Tetradecanoyl-[acp] + Malonyl-[acyl-carrier protein] => 3-Oxohexadecanoyl-[acp]. Tetradecanoyl-[acp] + Malonyl-[acyl-carrier protein] <=> 3-Oxohexadecanoyl-[acp] + CO2 + Acyl-carrier protein (R04968, EC 2.3.1.179). Catalysed by 3-oxoacyl-[acyl-carrier-protein] synthase II: fabF.
Step 26: 3-Oxohexadecanoyl-[acp] => (3R)-3-Hydroxypalmitoyl-[acyl-carrier protein]. (3R)-3-Hydroxypalmitoyl-[acyl-carrier protein] + NADP+ <=> 3-Oxohexadecanoyl-[acp] + NADPH + H+ (R04543, EC 1.1.1.100). Catalysed by 3-oxoacyl-[acyl-carrier protein] reductase: H8F24_03930.
Step 27: (3R)-3-Hydroxypalmitoyl-[acyl-carrier protein] => trans-Hexadec-2-enoyl-[acp]. (3R)-3-Hydroxypalmitoyl-[acyl-carrier protein] <=> trans-Hexadec-2-enoyl-[acp] + H2O (R04544, EC 4.2.1.59). Catalysed by 3-hydroxyacyl-[acyl-carrier-protein] dehydratase: fabZ.
Step 28: trans-Hexadec-2-enoyl-[acp] => Hexadecanoyl-[acp]. Hexadecanoyl-[acp] + NAD+ <=> trans-Hexadec-2-enoyl-[acp] + NADH + H+ (R04969, EC 1.3.1.9). Catalysed by enoyl-[acyl-carrier protein] reductase I: fabI. Alternatively: Hexadecanoyl-[acp] + NADP+ <=> trans-Hexadec-2-enoyl-[acp] + NADPH + H+ (R04970, EC 1.3.1.10). Catalysed by enoyl-[acyl-carrier protein] reductase I: fabI.

[Further reactions]
- Acetyl-CoA => Malonyl-CoA. ATP + Acetyl-CoA + HCO3- <=> ADP + Orthophosphate + Malonyl-CoA (R00742, EC 6.4.1.2). Catalysed by acetyl-CoA carboxylase, biotin carboxylase subunit: accC (H8F24_09535); acetyl-CoA carboxylase biotin carboxyl carrier protein: accB (H8F24_05230).
- Malonyl-CoA => Malonyl-[acyl-carrier protein]. Malonyl-CoA + Acyl-carrier protein <=> CoA + Malonyl-[acyl-carrier protein] (R01626, EC 2.3.1.39). Catalysed by [acyl-carrier-protein] S-malonyltransferase: fabD (H8F24_02505).
- Hexadecanoyl-[acp] => 3-Oxostearoyl-[acp]. Hexadecanoyl-[acp] + Malonyl-[acyl-carrier protein] <=> 3-Oxostearoyl-[acp] + Acyl-carrier protein + CO2 (R07762, EC 2.3.1.179). Catalysed by 3-oxoacyl-[acyl-carrier-protein] synthase II: fabF.
- 3-Oxostearoyl-[acp] => (3R)-3-Hydroxyoctadecanoyl-[acyl-carrier protein]. 3-Oxostearoyl-[acp] + NADPH + H+ <=> (3R)-3-Hydroxyoctadecanoyl-[acyl-carrier protein] + NADP+ (R07763, EC 1.1.1.100). Catalysed by 3-oxoacyl-[acyl-carrier protein] reductase: H8F24_03930.
- (3R)-3-Hydroxyoctadecanoyl-[acyl-carrier protein] => (2E)-Octadecenoyl-[acp]. (3R)-3-Hydroxyoctadecanoyl-[acyl-carrier protein] <=> (2E)-Octadecenoyl-[acp] + H2O (R07764, EC 2.3.1.-, 4.2.1.-). Catalysed by 3-hydroxyacyl-[acyl-carrier-protein] dehydratase: fabZ.
- (2E)-Octadecenoyl-[acp] => Octadecanoyl-[acyl-carrier protein]. (2E)-Octadecenoyl-[acp] + NADH + H+ <=> Octadecanoyl-[acyl-carrier protein] + NAD+ (R07765, EC 1.3.1.9). Catalysed by enoyl-[acyl-carrier protein] reductase I: fabI.

Name of this pathway: Fatty acid metabolism - Synechococcus sp. CBW1002
KEGG pathway synz01212
Class: Pathway map

[Modules complete in this genome]
- Fatty acid biosynthesis, elongation (M00083)
